EMBL GEMs Veillonella magna DSM 19857: Citric Acid Cycle
Organism: Veillonella magna DSM 19857
7 reactions and 9 genes.
The model file names no subsystems; reactions are grouped by the subsystem or pathway that their identifiers have in BiGG, VMH, KEGG or MetaCyc, so a group may be only a fragment of its pathway.

1. Aconitase, EC 4.2.1.3
   Citrate <=> Isocitrate  (cytosol)
   Genes: WP_028255438.1

2. Aconitase (half-reaction B, Isocitrate hydro-lyase), EC 4.2.1.3
   Cis-Aconitate + H2O <=> Isocitrate  (cytosol)
   Genes: WP_028255438.1

3. Aconitase (half-reaction A, Citrate hydro-lyase), EC 4.2.1.3
   Citrate <=> Cis-Aconitate + H2O  (cytosol)
   Genes: WP_028255438.1

4. Citrate lyase, EC 4.1.3.6
   Citrate => Acetate + Oxaloacetate  (cytosol)
   Genes: WP_028255168.1 and WP_028255170.1 and Q5873_RS08195

5. Malate dehydrogenase, EC 1.1.1.37
   L-Malate + NAD+ <=> H+ + NADH + Oxaloacetate  (cytosol)
   Genes: Q5873_RS02570 or WP_028255578.1

6. Fumarase, EC 4.2.1.2
   Fumarate + H2O <=> L-Malate  (cytosol)
   Genes: WP_028255529.1 and WP_028255530.1

7. 2 oxoglutarate decarboxylase, EC 4.1.1.71
   2-Oxoglutarate + H+ => CO2 + Succinic semialdehyde  (cytosol)
   Genes: WP_028254486.1

Genes: WP_028255438.1, WP_028255168.1, WP_028255170.1, Q5873_RS08195, WP_028255529.1, WP_028255530.1, Q5873_RS02570, WP_028255578.1, WP_028254486.1